Membrane Lipid Metabolism in an organism or community that the file does not name
Subsystem of 240612_draft_model (AzizBenA/iABA974_SoF1_GEM), a genome-scale metabolic model of an organism or community that the file does not name. It holds 49 reactions and 33 genes.
The model file names no subsystems; reactions are grouped by the subsystem or pathway that their identifiers have in BiGG, VMH, KEGG or MetaCyc, so a group may be only a fragment of its pathway.

1. Acyl-CoA dehydrogenase (hexanoyl-CoA), EC 1.3.99.3
   FAD + Hexanoyl-CoA (n-C6:0CoA) <-> FADH2 + Trans-Hex-2-enoyl-CoA  (cytosol)
   Genes: AAFOLC_00800 or AAFOLC_07155 or AAFOLC_07800 or AAFOLC_10525 or AAFOLC_10690 or AAFOLC_17070 or AAFOLC_20905
   MetaNetX MNXR95303

2. 3-hydroxyacyl-CoA dehydratase (3-hydroxyhexanoyl-CoA), EC 4.2.1.17, 4.2.1.74
   (S)-3-Hydroxyhexanoyl-CoA <-> H2O + Trans-Hex-2-enoyl-CoA  (cytosol)
   Genes: AAFOLC_10700 or AAFOLC_14765 or AAFOLC_17620 or AAFOLC_19700 or AAFOLC_19800 or AAFOLC_20950 or AAFOLC_21930
   Rhea 30547, 30548; KEGG R04749; MetaNetX MNXR97886

3. Acyl-CoA dehydrogenase (octanoyl-CoA), EC 1.3.3.6, 1.3.8.7, 1.3.8.8, 1.3.99.-, 1.3.99.3
   FAD + Octanoyl-CoA (n-C8:0CoA) <-> FADH2 + Trans-Oct-2-enoyl-CoA  (cytosol)
   Genes: AAFOLC_07155 or AAFOLC_07800 or AAFOLC_10525 or AAFOLC_10690 or AAFOLC_17070 or AAFOLC_20905
   Rhea 30943, 30944; KEGG R03777; MetaNetX MNXR95304

4. 3-hydroxyacyl-CoA dehydratase (3-hydroxyoctanoyl-CoA), EC 4.2.1.17, 4.2.1.74
   (S)-3-Hydroxyoctanoyl-CoA <-> H2O + Trans-Oct-2-enoyl-CoA  (cytosol)
   Genes: AAFOLC_10700 or AAFOLC_14765 or AAFOLC_17620 or AAFOLC_19700 or AAFOLC_19800 or AAFOLC_20950 or AAFOLC_21930
   Rhea 31199, 31200; KEGG R04746; MetaNetX MNXR97888

5. Acyl-CoA dehydrogenase (decanoyl-CoA), EC 1.3.99.3
   Decanoyl-CoA (n-C10:0CoA) + FAD <-> Trans-Dec-2-enoyl-CoA + FADH2  (cytosol)
   Genes: AAFOLC_07155 or AAFOLC_07800 or AAFOLC_10525 or AAFOLC_10690 or AAFOLC_17070 or AAFOLC_20905
   MetaNetX MNXR95298

6. 3-hydroxyacyl-CoA dehydratase (3-hydroxydecanoyl-CoA), EC 4.2.1.17, 4.2.1.74
   (S)-3-Hydroxydecanoyl-CoA <-> Trans-Dec-2-enoyl-CoA + H2O  (cytosol)
   Genes: AAFOLC_10700 or AAFOLC_14765 or AAFOLC_17620 or AAFOLC_19700 or AAFOLC_19800 or AAFOLC_20950 or AAFOLC_21930
   Rhea 31191, 31192; KEGG R04744; MetaNetX MNXR97889

7. Acyl-CoA dehydrogenase (dodecanoyl-CoA), EC 1.3.3.6, 1.3.8.7, 1.3.8.8, 1.3.99.-, 1.3.99.3
   Dodecanoyl-CoA (n-C12:0CoA) + FAD <-> Trans-Dodec-2-enoyl-CoA + FADH2  (cytosol)
   Genes: AAFOLC_07155 or AAFOLC_07800 or AAFOLC_10525 or AAFOLC_10690 or AAFOLC_17070 or AAFOLC_20905
   Rhea 31039, 31040; KEGG R03857; MetaNetX MNXR95299

8. 3-hydroxyacyl-CoA dehydratase (3-hydroxydodecanoyl-CoA), EC 4.2.1.17, 4.2.1.74
   (S)-3-Hydroxydodecanoyl-CoA <-> Trans-Dodec-2-enoyl-CoA + H2O  (cytosol)
   Genes: AAFOLC_10700 or AAFOLC_14765 or AAFOLC_17620 or AAFOLC_19700 or AAFOLC_19800 or AAFOLC_20950 or AAFOLC_21930
   Rhea 31075, 31076; KEGG R04170; MetaNetX MNXR97890

9. Acyl-CoA dehydrogenase (tetradecanoyl-CoA), EC 1.3.3.6, 1.3.8.7, 1.3.8.8, 1.3.8.9, 1.3.99.-, 1.3.99.3
   FAD + Tetradecanoyl-CoA (n-C14:0CoA) <-> FADH2 + Trans-Tetradec-2-enoyl-CoA  (cytosol)
   Genes: AAFOLC_07155 or AAFOLC_07800 or AAFOLC_10525 or AAFOLC_10690 or AAFOLC_17070 or AAFOLC_20905
   Rhea 28358, 28359; KEGG R03990; MetaNetX MNXR95300

10. 3-cis-2-trans-enoyl-CoA isomerase, EC 5.3.3.8
   Tetradecenoyl-CoA (n-C14:1CoA) <-> Trans-Tetradec-2-enoyl-CoA  (cytosol)
   Genes: AAFOLC_10700 or AAFOLC_14765 or AAFOLC_17620 or AAFOLC_19700 or AAFOLC_19800 or AAFOLC_20950
   MetaNetX MNXR96940

11. 3-hydroxyacyl-CoA dehydratase (3-hydroxytetradecanoyl-CoA), EC 4.2.1.17, 4.2.1.74
   (S)-3-Hydroxytetradecanoyl-CoA <-> H2O + Trans-Tetradec-2-enoyl-CoA  (cytosol)
   Genes: AAFOLC_10700 or AAFOLC_14765 or AAFOLC_17620 or AAFOLC_19700 or AAFOLC_19800 or AAFOLC_20950 or AAFOLC_21930
   Rhea 31171, 31172; KEGG R04740; MetaNetX MNXR97891

12. Acyl-CoA dehydrogenase (octadecanoyl-CoA)
   FAD + Stearoyl-CoA (n-C18:0CoA) <-> FADH2 + Trans-Octadec-2-enoyl-CoA  (cytosol)
   Genes: AAFOLC_07155 or AAFOLC_07800 or AAFOLC_10525 or AAFOLC_10690 or AAFOLC_17070 or AAFOLC_20905
   Rhea 40843, 40844; MetaNetX MNXR95317

13. 3-cis-2-trans-enoyl-CoA isomerase, EC 5.3.3.8
   Octadecenoyl-CoA (n-C18:1CoA) <-> Trans-Octadec-2-enoyl-CoA  (cytosol)
   Genes: AAFOLC_10700 or AAFOLC_14765 or AAFOLC_17620 or AAFOLC_19700 or AAFOLC_19800 or AAFOLC_20950
   MetaNetX MNXR96942

14. 3-hydroxyacyl-CoA dehydratase (3-hydroxyoctadecanoyl-CoA), EC 4.2.1.134, 4.2.1.17
   (S)-3-Hydroxyoctadecanoyl-CoA <-> H2O + Trans-Octadec-2-enoyl-CoA  (cytosol)
   Genes: AAFOLC_10700 or AAFOLC_14765 or AAFOLC_17620 or AAFOLC_19700 or AAFOLC_19800 or AAFOLC_20950 or AAFOLC_21930
   MetaNetX MNXR97893

15. 3-cis-2-trans-enoyl-CoA isomerase, EC 5.3.3.8
   Hexadecenoyl-CoA (n-C16:1CoA) <-> Trans-Hexadec-2-enoyl-CoA  (cytosol)
   Genes: AAFOLC_10700 or AAFOLC_14765 or AAFOLC_17620 or AAFOLC_19700 or AAFOLC_19800 or AAFOLC_20950
   MetaNetX MNXR96941

16. Acyl-CoA dehydrogenase (hexadecanoyl-CoA), EC 1.3.3.6, 1.3.8.7, 1.3.8.8, 1.3.8.9, 1.3.99.-, 1.3.99.3
   FAD + Palmitoyl-CoA (n-C16:0CoA) <-> FADH2 + Trans-Hexadec-2-enoyl-CoA  (cytosol)
   Genes: AAFOLC_07155 or AAFOLC_07800 or AAFOLC_10525 or AAFOLC_10690 or AAFOLC_17070 or AAFOLC_20905
   Rhea 30747, 30748; KEGG R01279; MetaNetX MNXR95301

17. 3-hydroxyacyl-CoA dehydratase (3-hydroxyhexadecanoyl-CoA), EC 4.2.1.17, 4.2.1.74
   (S)-3-Hydroxyhexadecanoyl-CoA <-> H2O + Trans-Hexadec-2-enoyl-CoA  (cytosol)
   Genes: AAFOLC_10700 or AAFOLC_14765 or AAFOLC_17620 or AAFOLC_19700 or AAFOLC_19800 or AAFOLC_20950 or AAFOLC_21930
   Rhea 31163, 31164; KEGG R04738; MetaNetX MNXR97892

18. Acetyl-CoA C-acetyltransferase, EC 2.3.1.9
   2 Acetyl-CoA <-> Acetoacetyl-CoA + CoA  (cytosol)
   Genes: AAFOLC_04670 or AAFOLC_07790 or AAFOLC_08035 or AAFOLC_10505 or AAFOLC_10660 or AAFOLC_12210 or AAFOLC_20240
   Rhea 21036, 21037; KEGG R00238; MetaNetX MNXR95194

19. 3-hydroxyacyl-CoA dehydrogenase (acetoacetyl-CoA), EC 1.1.1.35
   Acetoacetyl-CoA + H+ + NADH <-> (S)-3-Hydroxybutanoyl-CoA + NAD+  (cytosol)
   Genes: AAFOLC_04225 or AAFOLC_15560
   Rhea 30799, 30800; KEGG R01975; MetaNetX MNXR100541

20. 3-hydroxyacyl-CoA dehydratase (3-hydroxybutanoyl-CoA), EC 4.2.1.150, 4.2.1.17, 4.2.1.55
   (S)-3-Hydroxybutanoyl-CoA <-> Crotonoyl-CoA + H2O  (cytosol)
   Genes: AAFOLC_10700 or AAFOLC_14765 or AAFOLC_17620 or AAFOLC_19700 or AAFOLC_19800 or AAFOLC_20950 or AAFOLC_21930
   Rhea 26558, 26559; KEGG R03026; MetaNetX MNXR97883

21. Acyl-CoA dehydrogenase (butanoyl-CoA)
   Crotonoyl-CoA + FADH2 -> Butanoyl-CoA + FAD  (cytosol)
   Genes: AAFOLC_10690

22. Acetyl-CoA C-acyltransferase (butanoyl-CoA) (r), EC 2.3.1.16, 2.3.1.9
   Acetyl-CoA + Butanoyl-CoA <-> 3-Oxohexanoyl-CoA + CoA  (cytosol)
   Genes: AAFOLC_08035 or AAFOLC_17060
   Rhea 31111, 31112; KEGG R01177; MetaNetX MNXR95196

23. 3-hydroxyacyl-CoA dehydrogenase (3-oxohexanoyl-CoA), EC 1.1.1.211, 1.1.1.35
   3-Oxohexanoyl-CoA + H+ + NADH <-> (S)-3-Hydroxyhexanoyl-CoA + NAD+  (cytosol)
   Genes: AAFOLC_04225 or AAFOLC_17065
   Rhea 31143, 31144; KEGG R04748; MetaNetX MNXR100543

24. 3-hydroxyacyl-CoA dehydrogenase (3-oxohexanoyl-CoA), EC 1.1.1.211, 1.1.1.35
   (S)-3-Hydroxyhexanoyl-CoA + NAD+ -> 3-Oxohexanoyl-CoA + H+ + NADH  (cytosol)
   Genes: AAFOLC_17940
   Rhea 31143, 31144; KEGG R04748; MetaNetX MNXR100543

25. Acyl-CoA dehydrogenase (butanoyl-CoA), EC 1.3.3.6, 1.3.8.1, 1.3.8.7, 1.3.99.-, 1.3.99.3
   Butanoyl-CoA + FAD -> Crotonoyl-CoA + FADH2  (cytosol)
   Genes: AAFOLC_00800 or AAFOLC_07155 or AAFOLC_07800 or AAFOLC_10525 or AAFOLC_10690 or AAFOLC_20905
   Rhea 24004, 24005; KEGG R01175; MetaNetX MNXR95302

26. 3-hydroxyacyl-CoA dehydrogenase (acetoacetyl-CoA), EC 1.1.1.35
   (S)-3-Hydroxybutanoyl-CoA + NAD+ -> Acetoacetyl-CoA + H+ + NADH  (cytosol)
   Genes: AAFOLC_17940
   Rhea 30799, 30800; KEGG R01975; MetaNetX MNXR100541

27. Acetyl-CoA C-acyltransferase (hexanoyl-CoA) (r), EC 2.3.1.9
   Acetyl-CoA + Hexanoyl-CoA (n-C6:0CoA) <-> 3-Oxooctanoyl-CoA + CoA  (cytosol)
   Genes: AAFOLC_08035 or AAFOLC_17060
   MetaNetX MNXR95197

28. 3-hydroxyacyl-CoA dehydrogenase (3-oxooctanoyl-CoA), EC 1.1.1.211, 1.1.1.35
   3-Oxooctanoyl-CoA + H+ + NADH <-> (S)-3-Hydroxyoctanoyl-CoA + NAD+  (cytosol)
   Genes: AAFOLC_04225 or AAFOLC_17065
   Rhea 31195, 31196; KEGG R04745; MetaNetX MNXR100544

29. 3-hydroxyacyl-CoA dehydrogenase (3-oxooctanoyl-CoA), EC 1.1.1.211, 1.1.1.35
   (S)-3-Hydroxyoctanoyl-CoA + NAD+ -> 3-Oxooctanoyl-CoA + H+ + NADH  (cytosol)
   Genes: AAFOLC_17940
   Rhea 31195, 31196; KEGG R04745; MetaNetX MNXR100544

30. Acetyl-CoA C-acyltransferase (octanoyl-CoA) (r), EC 2.3.1.16, 2.3.1.9
   Acetyl-CoA + Octanoyl-CoA (n-C8:0CoA) <-> 3-Oxodecanoyl-CoA + CoA  (cytosol)
   Genes: AAFOLC_08035 or AAFOLC_17060
   Rhea 31087, 31088; KEGG R03778; MetaNetX MNXR95198

31. 3-hydroxyacyl-CoA dehydrogenase (3-oxodecanoyl-CoA), EC 1.1.1.211, 1.1.1.35
   3-Oxodecanoyl-CoA + H+ + NADH <-> (S)-3-Hydroxydecanoyl-CoA + NAD+  (cytosol)
   Genes: AAFOLC_04225 or AAFOLC_17065
   Rhea 31187, 31188; KEGG R04743; MetaNetX MNXR100545

32. 3-hydroxyacyl-CoA dehydrogenase (3-oxodecanoyl-CoA), EC 1.1.1.211, 1.1.1.35
   (S)-3-Hydroxydecanoyl-CoA + NAD+ -> 3-Oxodecanoyl-CoA + H+ + NADH  (cytosol)
   Genes: AAFOLC_17940
   Rhea 31187, 31188; KEGG R04743; MetaNetX MNXR100545

33. Acetyl-CoA C-acyltransferase (decanoyl-CoA) (r), EC 2.3.1.9
   Acetyl-CoA + Decanoyl-CoA (n-C10:0CoA) <-> 3-Oxododecanoyl-CoA + CoA  (cytosol)
   Genes: AAFOLC_08035
   MetaNetX MNXR95199

34. 3-hydroxyacyl-CoA dehydrogenase (3-oxododecanoyl-CoA), EC 1.1.1.211, 1.1.1.35
   3-Oxododecanoyl-CoA + H+ + NADH <-> (S)-3-Hydroxydodecanoyl-CoA + NAD+  (cytosol)
   Genes: AAFOLC_04225 or AAFOLC_17065
   Rhea 31179, 31180; KEGG R04741; MetaNetX MNXR100546

35. 3-hydroxyacyl-CoA dehydrogenase (3-oxododecanoyl-CoA), EC 1.1.1.211, 1.1.1.35
   (S)-3-Hydroxydodecanoyl-CoA + NAD+ -> 3-Oxododecanoyl-CoA + H+ + NADH  (cytosol)
   Genes: AAFOLC_17940
   Rhea 31179, 31180; KEGG R04741; MetaNetX MNXR100546

36. Acetyl-CoA C-acyltransferase (dodecanoyl-CoA) (r), EC 2.3.1.16, 2.3.1.9
   Acetyl-CoA + Dodecanoyl-CoA (n-C12:0CoA) <-> 3-Oxotetradecanoyl-CoA + CoA  (cytosol)
   Genes: AAFOLC_08035
   Rhea 31091, 31092; KEGG R03858; MetaNetX MNXR95201

37. 3-hydroxyacyl-CoA dehydrogenase (3-oxotetradecanoyl-CoA), EC 1.1.1.211, 1.1.1.35
   3-Oxotetradecanoyl-CoA + H+ + NADH <-> (S)-3-Hydroxytetradecanoyl-CoA + NAD+  (cytosol)
   Genes: AAFOLC_04225 or AAFOLC_17065
   Rhea 31167, 31168; KEGG R04739; MetaNetX MNXR100547

38. 3-hydroxyacyl-CoA dehydrogenase (3-oxotetradecanoyl-CoA), EC 1.1.1.211, 1.1.1.35
   (S)-3-Hydroxytetradecanoyl-CoA + NAD+ -> 3-Oxotetradecanoyl-CoA + H+ + NADH  (cytosol)
   Genes: AAFOLC_17940
   Rhea 31167, 31168; KEGG R04739; MetaNetX MNXR100547

39. Acetyl-CoA C-acyltransferase (tetradecanoyl-CoA) (r), EC 2.3.1.155, 2.3.1.16, 2.3.1.9
   Acetyl-CoA + Tetradecanoyl-CoA (n-C14:0CoA) <-> 3-Oxohexadecanoyl-CoA + CoA  (cytosol)
   Genes: AAFOLC_08035 or AAFOLC_17060
   Rhea 18161, 18162; KEGG R03991; MetaNetX MNXR95203

40. 3-hydroxyacyl-CoA dehydrogenase (3-oxohexadecanoyl-CoA), EC 1.1.1.211, 1.1.1.35
   3-Oxohexadecanoyl-CoA + H+ + NADH <-> (S)-3-Hydroxyhexadecanoyl-CoA + NAD+  (cytosol)
   Genes: AAFOLC_04225 or AAFOLC_17065
   Rhea 31159, 31160; KEGG R04737; MetaNetX MNXR100548

41. 3-hydroxyacyl-CoA dehydrogenase (3-oxohexadecanoyl-CoA), EC 1.1.1.211, 1.1.1.35
   (S)-3-Hydroxyhexadecanoyl-CoA + NAD+ -> 3-Oxohexadecanoyl-CoA + H+ + NADH  (cytosol)
   Genes: AAFOLC_17940
   Rhea 31159, 31160; KEGG R04737; MetaNetX MNXR100548

42. Acetyl-CoA acyltransferase (hexadecanoyl-CoA), (r)
   3-Oxooctadecanoyl-CoA + CoA <-> Acetyl-CoA + Palmitoyl-CoA (n-C16:0CoA)  (cytosol)
   Genes: AAFOLC_08035
   Rhea 35279, 35280; MetaNetX MNXR95204

43. Acetyl-CoA carboxylase, EC 6.4.1.2
   Acetyl-CoA + ATP + Bicarbonate -> ADP + H+ + Malonyl CoA + Phosphate  (cytosol)
   Genes: AAFOLC_07955 or AAFOLC_08010 or AAFOLC_08425 or AAFOLC_22480 or (AAFOLC_08010 and AAFOLC_08425) or (AAFOLC_08010 and AAFOLC_22480) or (AAFOLC_08425 and AAFOLC_09415) or (AAFOLC_08425 and AAFOLC_22480) or (AAFOLC_09415 and AAFOLC_16750) or (AAFOLC_08425 and AAFOLC_09415 and AAFOLC_22480)
   Rhea 11308, 11309; KEGG R00742; MetaNetX MNXR95219

44. Acetyl-CoA:oxalate CoA-transferase
   Acetyl-CoA + Oxalate <-> Acetate + Oxalyl-CoA  (cytosol)
   Genes: AAFOLC_13555

45. Acetyl-CoA C-acyltransferase (3-oxovaleryl-CoA)
   Acetyl-CoA + Propanoyl-CoA <-> 3-Ocopentanoyl-CoA + CoA  (cytosol)
   Genes: AAFOLC_08035
   MetaNetX MNXR105195

46. 3-hydroxyacyl-CoA dehydrogenase (3-hydroxyacyl-CoA dehydrogenase (3-oxovaleryl-CoA))
   3-Ocopentanoyl-CoA + H+ + NADH <-> 3-Hydroxypentoyl-CoA + NAD+  (cytosol)
   Genes: AAFOLC_04225 or AAFOLC_17940
   MetaNetX MNXR100745

47. 3-hydroxyacyl-CoA dehydratase (3-hydroxypentanoyl-CoA)
   3-Hydroxypentoyl-CoA <-> H2O + Pent-2-enoyl-CoA  (cytosol)
   Genes: AAFOLC_10700 or AAFOLC_14765 or AAFOLC_17620 or AAFOLC_19700 or AAFOLC_19800 or AAFOLC_20950 or AAFOLC_21930
   MetaNetX MNXR105198

48. 3-hydroxyacyl-CoA dehydrogenase (3-oxooctadecanoyl-CoA), peroxisomal, EC 1.1.1.35
   3-Oxooctadecanoyl-CoA + H+ + NADH <-> (S)-3-Hydroxyoctadecanoyl-CoA + NAD+  (cytosol)
   Genes: AAFOLC_04225
   MetaNetX MNXR100549

49. 3-hydroxyacyl-CoA dehydrogenase (3-oxooctadecanoyl-CoA), EC 1.1.1.35
   (S)-3-Hydroxyoctadecanoyl-CoA + NAD+ -> 3-Oxooctadecanoyl-CoA + H+ + NADH  (cytosol)
   Genes: AAFOLC_21930
   MetaNetX MNXR100549

Genes: AAFOLC_04670, AAFOLC_07790, AAFOLC_08035, AAFOLC_10505, AAFOLC_10660, AAFOLC_12210, AAFOLC_20240, AAFOLC_17060, AAFOLC_07955, AAFOLC_08010, AAFOLC_08425, AAFOLC_22480, AAFOLC_09415, AAFOLC_16750, AAFOLC_00800, AAFOLC_07155, AAFOLC_07800, AAFOLC_10525, AAFOLC_10690, AAFOLC_20905, AAFOLC_17070, AAFOLC_13555, AAFOLC_10700, AAFOLC_14765, AAFOLC_17620, AAFOLC_19700, AAFOLC_19800, AAFOLC_20950, AAFOLC_21930, AAFOLC_04225, AAFOLC_15560, AAFOLC_17940, AAFOLC_17065